One subsystem of iGC535_Benzene (abzuniga22/gem3), a genome-scale metabolic model of Nitrosomonas europaea: 5 reactions and 3 genes.

reaction | equation | compartment | EC | gene rule | PMID
Dihydroneopterin aldolase | Dihydroneopterin → 2 Amino 4 hydroxy 6 hydroxymethyl 7 8 dihydropteridine + Glycolaldehyde | cytosol | - | ALW85_RS01155 | -
Dihydropteroate synthase | 2 Amino 4 hydroxy 6 hydroxymethyl 7 8 dihydropteridine + 4-Aminobenzoate → Dihydropteroate + H2O | cytosol | - | ALW85_RS02795 | -
Dihydropteroate synthase | 4-Aminobenzoate + 6-hydroxymethyl-dihydropterin pyrophosphate → Dihydropteroate + Diphosphate | cytosol | 2.5.1.15 | ALW85_RS02795 | -
Geranyltranstransferase | Geranyl diphosphate + Isopentenyl diphosphate → Farnesyl diphosphate + Diphosphate | cytosol | 2.5.1.10 | ALW85_RS06025 | -
Farnesyltranstransferase | Farnesyl diphosphate + Isopentenyl diphosphate → Geranylgeranyl diphosphate + Diphosphate | cytosol | 2.5.1.29 | ALW85_RS06025 | -

Subsystem: Folate Biosynthesis